Pathway: Chloroalkane and chloroalkene degradation - Rhodopseudomonas palustris DX-1
KEGG pathway rpx00625
Organism: Rhodopseudomonas palustris DX-1 (Prokaryotes > Bacteria > Alphaproteobacteria > Rhodopseudomonas)
The steps and any description are KEGG's general ones. This genome's genes are matched to them by orthology.
Only part of this genome's gene assignments is listed here.
Class: Metabolism > Xenobiotics biodegradation and metabolism

## Reactions
- Chloroacetaldehyde => Chloroacetic acid. Chloroacetaldehyde + NAD+ + H2O <=> Chloroacetic acid + NADH + H+ (R05286, EC 1.2.1.3). Catalysed by aldehyde dehydrogenase (NAD+): Rpdx1_3373.
- Chloroacetic acid => Glycolate. Chloroacetic acid + H2O <=> Glycolate + Hydrochloric acid (R05287, EC 3.8.1.2, 3.8.1.3). Catalysed by 2-haloacid dehalogenase: Rpdx1_3009, Rpdx1_4413; haloacetate dehalogenase: Rpdx1_0929, Rpdx1_1333.
- trans-3-Chloro-2-propene-1-ol => trans-3-Chloroallyl aldehyde. trans-3-Chloro-2-propene-1-ol + NAD+ <=> trans-3-Chloroallyl aldehyde + NADH + H+ (R05233, EC 1.1.1.1). Catalysed by S-(hydroxymethyl)glutathione dehydrogenase / alcohol dehydrogenase: Rpdx1_1429, Rpdx1_3551; alcohol dehydrogenase, propanol-preferring: Rpdx1_0211, Rpdx1_1695, Rpdx1_2360.
- trans-3-Chloroallyl aldehyde => trans-3-Chloroacrylic acid. trans-3-Chloroallyl aldehyde + H2O <=> trans-3-Chloroacrylic acid + 2 H+ (R05237, EC 1.2.1.3). Catalysed by aldehyde dehydrogenase (NAD+): Rpdx1_3373.
- cis-3-Chloro-2-propene-1-ol => cis-3-Chloroallyl aldehyde. cis-3-Chloro-2-propene-1-ol + NAD+ <=> cis-3-Chloroallyl aldehyde + NADH + H+ (R05234, EC 1.1.1.1). Catalysed by S-(hydroxymethyl)glutathione dehydrogenase / alcohol dehydrogenase: Rpdx1_1429, Rpdx1_3551; alcohol dehydrogenase, propanol-preferring: Rpdx1_0211, Rpdx1_1695, Rpdx1_2360.
- cis-3-Chloroallyl aldehyde => cis-3-Chloroacrylic acid. cis-3-Chloroallyl aldehyde + H2O <=> cis-3-Chloroacrylic acid + 2 H+ (R05238, EC 1.2.1.3). Catalysed by aldehyde dehydrogenase (NAD+): Rpdx1_3373.
- Acetylene => Ethylene. Acetylene + Reduced ferredoxin + 2 H+ + ATP + H2O <=> Ethylene + Oxidized ferredoxin + ADP + Orthophosphate (R05496, EC 1.18.6.1). Catalysed by nitrogenase delta subunit: Rpdx1_3124; nitrogenase molybdenum-iron protein alpha chain: Rpdx1_3123, Rpdx1_4797; nitrogenase iron protein NifH: Rpdx1_3122, Rpdx1_4798; nitrogenase molybdenum-iron protein beta chain: Rpdx1_3125, Rpdx1_4796.
